One subsystem of AGORA2 Escherichia coli P0298942 4, a genome-scale metabolic model of Escherichia coli P0298942 4, version 2.01: 23 reactions and 34 genes.

- Acetaldehyde + CoA + NAD+ ⇌ Acetyl-CoA + H+ + NADH in the cytosol. acetaldehyde dehydrogenase (acetylating) (EC 1.2.1.10), encoded by ECP02989424_RS15380 or ECP02989424_RS08610. MetaNetX MNXR353.
- Acetyl-CoA + Carboxybiotin-carboxyl-carrier protein → Holocarboxylase (biotin covalent bound to Lys residue of apoC) + Malonyl-CoA in the cytosol. Acetyl-CoA:carbon-dioxide ligase (ADP-forming) (EC 6.4.1.2), encoded by ECP02989424_RS14770 and ECP02989424_RS02760. MetaNetX MNXR48676.
- Acetyl-CoA + phosphate ⇌ Acetyl phosphate + CoA in the cytosol. phosphotransacetylase (EC 2.3.1.8), encoded by ECP02989424_RS14675. MetaNetX MNXR4502.
- Acetate + ATP ⇌ Acetyl phosphate + ADP in the cytosol. acetate kinase (EC 2.7.2.1), encoded by ECP02989424_RS19480 or ECP02989424_RS14670. MetaNetX MNXR390.
- Acetyl phosphate + H2O → Acetate + H+ + phosphate in the cytosol. acylphosphatase (2) (EC 3.6.1.7), encoded by ECP02989424_RS07300. MetaNetX MNXR461.
- CO2 + NADH + Succinyl-CoA → 2-Oxoglutarate + CoA + NAD+ in the cytosol. 2-Oxogluterate synthase (EC 1.2.4.2, 1.8.1.4, 2.3.1.61), encoded by ECP02989424_RS05800 or ECP02989424_RS05805. MetaNetX MNXR595.
- D-Glyceraldehyde + H+ + NADH ⇌ Glycerol + NAD+ in the cytosol. alcohol dehydrogenase (glycerol) (EC 1.1.1.1), encoded by ECP02989424_RS08610 or ECP02989424_RS03470 or ECP02989424_RS21545 or ECP02989424_RS25525 or ECP02989424_RS09970. MetaNetX MNXR68334.
- H2O + (S)-lactaldehyde + NAD+ → 2 H+ + L-lactate + NADH in the cytosol. Lactaldehyde Dehydrogenase (EC 1.2.1.22), encoded by ECP02989424_RS21540 or ECP02989424_RS09810. Rhea 14280; KEGG R01446; MetaNetX MNXR101018.
- 2 Ferricytochrome c + L-lactate → 2 Ferrocytochrome C + 2 H+ + Pyruvate in the cytosol. L-Lactate dehydrogenase, irreversible, encoded by ECP02989424_RS21655.
- D-lactate + NAD+ ⇌ H+ + NADH + Pyruvate in the cytosol. D-Lactate Dehydrogenase (EC 1.1.1.28), encoded by ECP02989424_RS09640 or ECP02989424_RS13805. Rhea 16372; KEGG R00704; MetaNetX MNXR101037.
- CoA + Pyruvate → Acetyl-CoA + Formate in the cytosol. pyruvate formate lyase (EC 2.3.1.54), encoded by (ECP02989424_RS06530 or ECP02989424_RS19475 or ECP02989424_RS23525) or (ECP02989424_RS06955 or ECP02989424_RS06535 or ECP02989424_RS23530). MetaNetX MNXR4175.
- Formate + H+ → CO2 + Hydrogen in the cytosol. Formate-hydrogen lyase (EC 1.2.1.2, 1.12.1.2), no gene assigned. MetaNetX MNXR68996.
- H2O + Pyruvate + Ubiquinone-8 → Acetate + CO2 + Ubiquinol-8 in the cytosol. pyruvate oxidase (EC 1.2.2.2), encoded by ECP02989424_RS06785. MetaNetX MNXR55841.
- L-lactate + Ubiquinone-8 → Pyruvate + Ubiquinol-8 in the cytosol. L-Lactate dehydrogenase (ubiquinone) (EC 1.1.2.3), encoded by ECP02989424_RS21655. MetaNetX MNXR55668.
- L-lactate + Menaquinone 8 → Menaquinol 8 + Pyruvate in the cytosol. L-Lactate dehydrogenase (menaquinone) (EC 1.1.2.3), encoded by ECP02989424_RS21655. MetaNetX MNXR69304.
- L-malate + NADP+ → CO2 + NADPH + Pyruvate in the cytosol. Malic Enzyme (NADP) (EC 1.1.1.40), encoded by ECP02989424_RS15420. Rhea 18256; KEGG R00216; MetaNetX MNXR101443.
- H+ + Oxaloacetate + phosphate ⇌ CO2 + H2O + Phosphoenolpyruvate in the cytosol. phosphoenolpyruvate carboxylase, reversible (EC 4.1.1.31), encoded by ECP02989424_RS23550. MetaNetX MNXR4381.
- glycerone + Phosphoenolpyruvate → Dihydroxyacetone phosphate + Pyruvate in the cytosol. Dihydroxyacetone phosphotransferase (EC 2.7.1.121), encoded by ECP02989424_RS08385 or ECP02989424_RS08385 or ECP02989424_RS08385 or ECP02989424_RS08390 or ECP02989424_RS08385 or ECP02989424_RS08395. MetaNetX MNXR1539.
- Dihydroxyacetone phosphate → methylglyoxal + phosphate in the cytosol. Methylglyoxal Synthase (EC 4.2.3.3), encoded by ECP02989424_RS07270. Rhea 17940; KEGG R01016; MetaNetX MNXR101551.
- Reduced glutathione + methylglyoxal → (R)-S-lactoylglutathionate(1-) in the cytosol. Lactoylglutathione Lyase (EC 4.4.1.5), encoded by ECP02989424_RS10930. Rhea 19072; KEGG R02530; MetaNetX MNXR100355.
- H2O + (R)-S-lactoylglutathionate(1-) → Reduced glutathione + H+ + D-lactate in the cytosol. Hydroxyacylglutathione Hydrolase (EC 3.1.2.6), encoded by ECP02989424_RS02900. Rhea 25248; KEGG R01736; MetaNetX MNXR100353.
- 2 Ferricytochrome c + D-lactate → 2 Ferrocytochrome C + 2 H+ + Pyruvate in the cytosol. D-Lactate dehydrogenase irreversible (EC 1.1.2.4, 1.1.2.5), encoded by ECP02989424_RS09640 or ECP02989424_RS13805. MetaNetX MNXR68632.
- D-lactate + Ubiquinone-8 → Pyruvate + Ubiquinol-8 in the cytosol. D-lactate dehydrogenase (EC 1.1.2.4), encoded by ECP02989424_RS13805 or ECP02989424_RS09640. MetaNetX MNXR69308.

Subsystem: Pyruvate metabolism